De Novo Triacylglycerol Biosynthesis TG(18:2(9Z,12Z)/18:2(9Z,12Z)/20:4(5Z,8Z,11Z,14Z)) (SMP0096130, PW097153)

Organism: Drosophila melanogaster
Category: Metabolic

Reactions:
1. NADH + Dihydroxyacetone phosphate + Hydrogen Ion => NAD + Glycerol 3-phosphate; catalysed by Glycerol-3-phosphate dehydrogenase [NAD(+)], cytoplasmic (Gpdh)
2. Linoleoyl-CoA + Glycerol 3-phosphate => Coenzyme A + LPA(18:2(9Z,12Z)/0:0); catalysed by BcDNA.GH07066 (mino)
3. Transport: LPA(18:2(9Z,12Z)/0:0) [Mitochondrial Outer Membrane] => LPA(18:2(9Z,12Z)/0:0) [Endoplasmic Reticulum Membrane]
4. Linoleoyl-CoA + LPA(18:2(9Z,12Z)/0:0) => Coenzyme A + PA(18:2(9Z,12Z)/18:2(9Z,12Z)); catalysed by 1-acyl-sn-glycerol-3-phosphate acyltransferase (Agpat1)
5. Water + PA(18:2(9Z,12Z)/18:2(9Z,12Z)) => DG(18:2(9Z,12Z)/18:2(9Z,12Z)/0:0) + Phosphate; catalysed by Phosphatidate phosphatase (wun)
6. DG(18:2(9Z,12Z)/18:2(9Z,12Z)/0:0) + Arachidonyl-CoA => Coenzyme A + TG(18:2(9Z,12Z)/18:2(9Z,12Z)/20:4(5Z,8Z,11Z,14Z))[iso3]; catalysed by O-acyltransferase (CG8112)

Linked pathways:
Glycolysis via Dihydroxyacetone phosphate

Proteins:
Putative phosphatidate phosphatase (wun, Q9V576); BcDNA.GH07066 (mino, Q9Y137); O-acyltransferase (CG8112, Q8MYW9); 1-acyl-sn-glycerol-3-phosphate acyltransferase (Agpat1, Q9VYJ4); Glycerol-3-phosphate dehydrogenase [NAD(+)], cytoplasmic (Gpdh, Q9VML0)

Metabolites:
Arachidonyl-CoA; Coenzyme A; DG(18:2(9Z,12Z)/18:2(9Z,12Z)/0:0); Dihydroxyacetone phosphate; Glycerol 3-phosphate; Hydrogen Ion; LPA(18:2(9Z,12Z)/0:0); Linoleoyl-CoA; NAD; NADH; PA(18:2(9Z,12Z)/18:2(9Z,12Z)); Phosphate; TG(18:2(9Z,12Z)/18:2(9Z,12Z)/20:4(5Z,8Z,11Z,14Z))[iso3]; Water

Summary:
A triglyceride (TG, triacylglycerol, TAG, or triacylglyceride) is an ester derived from glycerol and three fatty acids. Triglycerides are the main constituents of body fat in humans and other animals, as well as vegetable fat (Wikipedia). De novo biosynthesis of triglycerides is also known as the phosphatidic acid pathway. All membrane-localized enzymes are coloured dark green in the image. First, dihydroxyacetone phosphate (or glycerone phosphate) from glycolysis is used by the cytoplasmic enzyme glycerol-3-phosphate dehydrogenase [NAD(+)] to synthesize sn-glycerol 3-phosphate. Second, the mitochondrial outer membrane enzyme glycerol-3-phosphate acyltransferase esterifies an acyl-group to the sn-1 position of sn-glycerol 3-phosphate to form 1-acyl-sn-glycerol 3-phosphate (lysophosphatidic acid or LPA). The next three steps are localized to the endoplasmic reticulum membrane. The enzyme 1-acyl-sn-glycerol-3-phosphate acyltransferase converts LPA into phosphatidic acid (1,2-diacyl-sn-glycerol 3-phosphate) by esterifying an acyl-group to the sn-2 position of the glycerol backbone. Next, phosphatidate phosphatase catalyzes the conversion of phosphatidic acid into diacylglycerol. Last, the enzyme diacylglycerol O-acyltransferase synthesizes triacylglycerol from diacylglycerol and a fatty acyl-CoA.